Nitrogen metabolism - Streptococcus pyogenes MGAS6180 (serotype M28)
KEGG pathway spb00910
Organism: Streptococcus pyogenes MGAS6180 (serotype M28) (Prokaryotes > Bacteria > Bacilli > Streptococcus)
Genes are placed on KEGG's reference pathway by orthology. The organism may not use every step.
Class: Metabolism > Energy metabolism

Reactions:
* Carbamoyl phosphate => Carbamate. ATP + Carbamate <=> ADP + Carbamoyl phosphate (R01395, EC 2.7.2.2). Catalysed by carbamate kinase: arcC (M28_Spy1208).
* Ammonia => L-Glutamine. ATP + L-Glutamate + Ammonia <=> ADP + Orthophosphate + L-Glutamine (R00253, EC 6.3.1.2). Catalysed by glutamine synthetase: glnA (M28_Spy1588).
* CO2 => HCO3-. HCO3- + H+ <=> CO2 + H2O (R10092, EC 4.2.1.1). Catalysed by carbonic anhydrase: M28_Spy0195.
